# Biosynthesis of secondary metabolites - Scophthalmus maximus (turbot) (part 1 of 3)
KEGG pathway smau01110
Organism: Scophthalmus maximus (turbot) (Eukaryotes > Animals > Fishes > other Teleostei)
The steps and any description are KEGG's general ones. This genome's genes are matched to them by orthology.
Class: Pathway map

Heme biosynthesis, animals and fungi, glycine => heme (module M00868, complete in this genome)
1) Glycine <=> 5-Aminolevulinate. Succinyl-CoA + Glycine <=> 5-Aminolevulinate + CoA + CO2 (R00830, EC 2.3.1.37). Catalysed by 5-aminolevulinate synthase: alas1 (118309647), 118316584, alas2 (118316961).
2) 5-Aminolevulinate <=> Porphobilinogen. 2 5-Aminolevulinate <=> Porphobilinogen + 2 H2O (R00036, EC 4.2.1.24). Catalysed by porphobilinogen synthase: alad (118285589).
3) Porphobilinogen <=> Hydroxymethylbilane. 4 Porphobilinogen + H2O <=> Hydroxymethylbilane + 4 Ammonia (R00084, EC 2.5.1.61). Catalysed by hydroxymethylbilane synthase: 118299546.
4) Hydroxymethylbilane <=> Uroporphyrinogen III. Hydroxymethylbilane <=> Uroporphyrinogen III + H2O (R03165, EC 4.2.1.75). Catalysed by uroporphyrinogen-III synthase: uros (118287714).
5) Uroporphyrinogen III <=> Coproporphyrinogen III. Uroporphyrinogen III <=> Coproporphyrinogen III + 4 CO2 (R03197, EC 4.1.1.37). Catalysed by uroporphyrinogen decarboxylase: urod (118310755).
6) Coproporphyrinogen III <=> Protoporphyrinogen IX. Coproporphyrinogen III + Oxygen <=> Protoporphyrinogen IX + 2 CO2 + 2 H2O (R03220, EC 1.3.3.3). Catalysed by coproporphyrinogen III oxidase: cpox (118317712).
7) Protoporphyrinogen IX <=> Protoporphyrin. Protoporphyrinogen IX + 3 Oxygen <=> Protoporphyrin + 3 Hydrogen peroxide (R03222, EC 1.3.3.4). Catalysed by protoporphyrinogen/coproporphyrinogen III oxidase: ppox (118302470).
8) Protoporphyrin <=> Heme. Protoporphyrin + Fe2+ <=> Heme + 2 H+ (R00310, EC 4.98.1.1). Catalysed by protoporphyrin/coproporphyrin ferrochelatase: fech (118284523).

C5 isoprenoid biosynthesis, mevalonate pathway (module M00095, complete in this genome)
1) Acetyl-CoA <=> Acetoacetyl-CoA. 2 Acetyl-CoA <=> CoA + Acetoacetyl-CoA (R00238, EC 2.3.1.16, 2.3.1.9). Catalysed by acetyl-CoA C-acetyltransferase: acat2 (118290119), 118300893, 124849333; acetyl-CoA acyltransferase 2: acaa2 (118313372); acetyl-CoA acyltransferase: hadhb (118290396); acetyl-CoA acyltransferase 1: acaa1 (118312801).
2) Acetoacetyl-CoA + Acetyl-CoA <=> (S)-3-Hydroxy-3-methylglutaryl-CoA. (S)-3-Hydroxy-3-methylglutaryl-CoA + CoA <=> Acetyl-CoA + H2O + Acetoacetyl-CoA (R01978, EC 2.3.3.10). Catalysed by hydroxymethylglutaryl-CoA synthase: hmgcs1 (118285129).
3) (S)-3-Hydroxy-3-methylglutaryl-CoA <=> (R)-Mevalonate. (R)-Mevalonate + CoA + 2 NADP+ <=> (S)-3-Hydroxy-3-methylglutaryl-CoA + 2 NADPH + 2 H+ (R02082, EC 1.1.1.34). Catalysed by hydroxymethylglutaryl-CoA reductase (NADPH): 118300401, hmgcra (118314132).
4) (R)-Mevalonate <=> (R)-5-Phosphomevalonate. ATP + (R)-Mevalonate <=> ADP + (R)-5-Phosphomevalonate (R02245, EC 2.7.1.36). Catalysed by mevalonate kinase: mvk (118313602).
5) (R)-5-Phosphomevalonate <=> (R)-5-Diphosphomevalonate. ATP + (R)-5-Phosphomevalonate <=> ADP + (R)-5-Diphosphomevalonate (R03245, EC 2.7.4.2). Catalysed by phosphomevalonate kinase: pmvk (118284562).
6) (R)-5-Diphosphomevalonate <=> Isopentenyl diphosphate. ATP + (R)-5-Diphosphomevalonate <=> ADP + Orthophosphate + Isopentenyl diphosphate + CO2 (R01121, EC 4.1.1.33). Catalysed by diphosphomevalonate decarboxylase: mvda (118302783).
7) Isopentenyl diphosphate <=> Dimethylallyl diphosphate (R01123, EC 5.3.3.2). Catalysed by isopentenyl-diphosphate Delta-isomerase: idi1 (118291321).

C10-C20 isoprenoid biosynthesis, non-plant eukaryotes (module M00367, complete in this genome)
1) Dimethylallyl diphosphate + Isopentenyl diphosphate <=> Geranyl diphosphate. Dimethylallyl diphosphate + Isopentenyl diphosphate <=> Diphosphate + Geranyl diphosphate (R01658, EC 2.5.1.1). Catalysed by farnesyl diphosphate synthase: fdps (118313092); geranylgeranyl diphosphate synthase, type III: ggps1 (118283301).
2) Geranyl diphosphate + Isopentenyl diphosphate <=> trans,trans-Farnesyl diphosphate. Geranyl diphosphate + Isopentenyl diphosphate <=> Diphosphate + trans,trans-Farnesyl diphosphate (R02003, EC 2.5.1.10). Catalysed by farnesyl diphosphate synthase: fdps; geranylgeranyl diphosphate synthase, type III: ggps1.
3) trans,trans-Farnesyl diphosphate + Isopentenyl diphosphate <=> Geranylgeranyl diphosphate. trans,trans-Farnesyl diphosphate + Isopentenyl diphosphate <=> Diphosphate + Geranylgeranyl diphosphate (R02061, EC 2.5.1.29). Catalysed by geranylgeranyl diphosphate synthase, type III: ggps1.

Ergocalciferol biosynthesis, FPP => ergosterol/ergocalciferol (module M00102, partly present)
1) trans,trans-Farnesyl diphosphate <=> Presqualene diphosphate. 2 trans,trans-Farnesyl diphosphate <=> Diphosphate + Presqualene diphosphate (R00702, EC 2.5.1.21). Catalysed by farnesyl-diphosphate farnesyltransferase: fdft1 (118290083).
2) Presqualene diphosphate <=> Squalene. Presqualene diphosphate + NADPH + H+ <=> Diphosphate + Squalene + NADP+ (R02872, EC 2.5.1.21). Catalysed by farnesyl-diphosphate farnesyltransferase: fdft1.
3) Squalene <=> (S)-2,3-Epoxysqualene. Squalene + Oxygen + [Reduced NADPH---hemoprotein reductase] <=> (S)-2,3-Epoxysqualene + [Oxidized NADPH---hemoprotein reductase] + H2O (R02874, EC 1.14.14.17). Catalysed by squalene monooxygenase: sqlea (118313365).
4) (S)-2,3-Epoxysqualene <=> Lanosterol (R03199, EC 5.4.99.7). Catalysed by lanosterol synthase: lss (118282754).
5) Lanosterol <=> 4,4-Dimethyl-5alpha-cholesta-8,14,24-trien-3beta-ol. Lanosterol + 3 [Reduced NADPH---hemoprotein reductase] + 3 Oxygen <=> 4,4-Dimethyl-5alpha-cholesta-8,14,24-trien-3beta-ol + Formate + 3 [Oxidized NADPH---hemoprotein reductase] + 4 H2O (R05640, EC 1.14.14.154). Catalysed by sterol 14alpha-demethylase: cyp51a1 (118291669).
6) 4,4-Dimethyl-5alpha-cholesta-8,14,24-trien-3beta-ol <=> 14-Demethyllanosterol. 14-Demethyllanosterol + NADP+ <=> 4,4-Dimethyl-5alpha-cholesta-8,14,24-trien-3beta-ol + NADPH + H+ (R05639, EC 1.3.1.70). Catalysed by Delta14-sterol reductase: tm7sf2 (118301076); Delta14-sterol reductase (lamin-B receptor): lbr (118289802).
7) 14-Demethyllanosterol <=> 4alpha-Methylzymosterol-4-carboxylate. 14-Demethyllanosterol + 6 Ferrocytochrome b5 + 3 Oxygen + 6 H+ <=> 4alpha-Methylzymosterol-4-carboxylate + 6 Ferricytochrome b5 + 4 H2O (R07509, EC 1.14.18.9). Catalysed by methylsterol monooxygenase: msmo1 (118312754).
8) 4alpha-Methylzymosterol-4-carboxylate <=> 3-Keto-4-methylzymosterol. 4alpha-Methylzymosterol-4-carboxylate + NADP+ <=> 3-Keto-4-methylzymosterol + NADPH + H+ + CO2 (R07494, EC 1.1.1.170). Catalysed by sterol-4alpha-carboxylate 3-dehydrogenase (decarboxylating): nsdhl (118319344).
9) 3-Keto-4-methylzymosterol <=> 4alpha-Methylzymosterol. 3-Keto-4-methylzymosterol + NADPH + H+ <=> 4alpha-Methylzymosterol + NADP+ (R07495, EC 1.1.1.270). Catalysed by 17beta-estradiol 17-dehydrogenase / 3beta-hydroxysteroid 3-dehydrogenase: hsd17b7 (118311505).
10) 4alpha-Methylzymosterol <=> 4alpha-Carboxy-5alpha-cholesta-8,24-dien-3beta-ol. 4alpha-Methylzymosterol + 6 Ferrocytochrome b5 + 3 Oxygen + 6 H+ <=> 4alpha-Carboxy-5alpha-cholesta-8,24-dien-3beta-ol + 6 Ferricytochrome b5 + 4 H2O (R12403, EC 1.14.18.9). Catalysed by methylsterol monooxygenase: msmo1.
11) 4alpha-Carboxy-5alpha-cholesta-8,24-dien-3beta-ol <=> Zymosterone. 4alpha-Carboxy-5alpha-cholesta-8,24-dien-3beta-ol + NADP+ <=> Zymosterone + NADPH + H+ + CO2 (R12404, EC 1.1.1.170). Catalysed by sterol-4alpha-carboxylate 3-dehydrogenase (decarboxylating): nsdhl.
12) Zymosterone <=> Zymosterol. Zymosterone + NADPH + H+ <=> Zymosterol + NADP+ (R12405, EC 1.1.1.270). Catalysed by 17beta-estradiol 17-dehydrogenase / 3beta-hydroxysteroid 3-dehydrogenase: hsd17b7.
13) Zymosterol <=> Fecosterol. Reaction R04427. No gene is listed for this step.
14) Fecosterol => Episterol. Reaction R07497. No gene is listed for this step.
15) Episterol <=> 5-Dehydroepisterol. Episterol + 2 Ferrocytochrome b5 + Oxygen + 2 H+ <=> 5-Dehydroepisterol + 2 Ferricytochrome b5 + 2 H2O (R07491, EC 1.14.19.20). Catalysed by Delta7-sterol 5-desaturase: sc5d (118301271), 118315731.
16) 5-Dehydroepisterol <=> Ergosta-5,7,22,24(28)-tetraen-3beta-ol. Reaction R07506. No gene is listed for this step.
17) Ergosta-5,7,22,24(28)-tetraen-3beta-ol <=> Ergosterol. Reaction R05641. No gene is listed for this step.
18) Ergosterol => Vitamin D2. Ergosterol + hn <=> Vitamin D2 (R03677). Non-enzymatic.

Photorespiration (module M00532, partly present)
1) D-Ribulose 1,5-bisphosphate <=> 2-Phosphoglycolate + 3-Phospho-D-glycerate. Reaction R03140. No gene is listed for this step.
2) 2-Phosphoglycolate <=> Glycolate. 2-Phosphoglycolate + H2O <=> Glycolate + Orthophosphate (R01334, EC 3.1.3.18). Catalysed by phosphoglycolate phosphatase: pgp (118287075).
3) Glycolate + Oxygen <=> Glyoxylate + Hydrogen peroxide (R00475, EC 1.1.3.15). Catalysed by (S)-2-hydroxy-acid oxidase: hao2 (118283184), hao1 (118289400).
4) Hydrogen peroxide <=> Oxygen. 2 Hydrogen peroxide <=> Oxygen + 2 H2O (R00009, EC 1.11.1.6). Catalysed by catalase: cat (118315848).
5) From the product of step 3: Glyoxylate + L-Glutamate <=> 2-Oxoglutarate + Glycine. Glycine + 2-Oxoglutarate <=> Glyoxylate + L-Glutamate (R00372, EC 2.6.1.44). Catalysed by alanine-glyoxylate transaminase / (R)-3-amino-2-methylpropionate-pyruvate transaminase: agxt2 (118284476); alanine-glyoxylate transaminase / serine-glyoxylate transaminase / serine-pyruvate transaminase: agxtb (118311000), agxta (118318664).
- Alternative to step 5: Glyoxylate => Glycine. L-Alanine + Glyoxylate <=> Pyruvate + Glycine (R00369, EC 2.6.1.44). Catalysed by alanine-glyoxylate transaminase / (R)-3-amino-2-methylpropionate-pyruvate transaminase: agxt2; alanine-glyoxylate transaminase / serine-glyoxylate transaminase / serine-pyruvate transaminase: agxtb, agxta.
6) Glycine <=> L-Serine. 5,10-Methylenetetrahydrofolate + Glycine + H2O <=> Tetrahydrofolate + L-Serine (R00945, EC 2.1.2.1). Catalysed by glycine hydroxymethyltransferase: shmt1 (118288511), shmt2 (118309405).
7) L-Serine + Glyoxylate <=> Hydroxypyruvate + Glycine (R00588, EC 2.6.1.45). Catalysed by alanine-glyoxylate transaminase / serine-glyoxylate transaminase / serine-pyruvate transaminase: agxtb, agxta.
8) Hydroxypyruvate <=> D-Glycerate. D-Glycerate + NAD+ <=> Hydroxypyruvate + NADH + H+ (R01388, EC 1.1.1.81). Catalysed by glyoxylate/hydroxypyruvate reductase: grhprb (118313127), grhpra (118319694). Alternatively: D-Glycerate + NADP+ <=> Hydroxypyruvate + NADPH + H+ (R01392, EC 1.1.1.79, 1.1.1.81). Catalysed by glyoxylate/hydroxypyruvate reductase: grhprb, grhpra.
9) D-Glycerate <=> 3-Phospho-D-glycerate. Reaction R01514. No gene is listed for this step.
10) From the product of step 7: Glycine <=> Ammonia. Glycine + Tetrahydrofolate + NAD+ <=> 5,10-Methylenetetrahydrofolate + Ammonia + CO2 + NADH + H+ (R01221, EC 1.4.1.27). Catalysed by glycine cleavage system P protein (glycine dehydrogenase): gldc (118313585); dihydrolipoyl dehydrogenase: dldh (118315460); glycine cleavage system T protein (aminomethyltransferase): amt (118317534); glycine cleavage system H protein: gcshb (118302334), gcsha (118314992).

Ornithine-ammonia cycle (module M00978, partly present)
1) Ammonia <=> L-Glutamine. ATP + L-Glutamate + Ammonia <=> ADP + Orthophosphate + L-Glutamine (R00253, EC 6.3.1.2). Catalysed by glutamine synthetase: 118284839, 118311494, glulb (118317954).
2) L-Glutamine <=> Carbamoyl phosphate. 2 ATP + L-Glutamine + HCO3- + H2O <=> 2 ADP + Orthophosphate + L-Glutamate + Carbamoyl phosphate (R00575, EC 6.3.5.5). Catalysed by carbamoyl-phosphate synthase / aspartate carbamoyltransferase / dihydroorotase: cad (118290347).
3) Carbamoyl phosphate <=> L-Citrulline. Carbamoyl phosphate + L-Ornithine <=> Orthophosphate + L-Citrulline (R01398, EC 2.1.3.3). Catalysed by ornithine carbamoyltransferase: otc (118282556).
4) L-Citrulline <=> N-(L-Arginino)succinate. ATP + L-Citrulline + L-Aspartate <=> AMP + Diphosphate + N-(L-Arginino)succinate (R01954, EC 6.3.4.5). Catalysed by argininosuccinate synthase: ass1 (118285195).
5) N-(L-Arginino)succinate <=> L-Arginine. N-(L-Arginino)succinate <=> Fumarate + L-Arginine (R01086, EC 4.3.2.1). Catalysed by argininosuccinate lyase: asl (118300493).
6) L-Arginine <=> CO2 + Ammonia. Reaction R13308. No gene is listed for this step.

Glyoxylate cycle (module M00012, partly present)
1) Acetyl-CoA + Oxaloacetate <=> Citrate. Citrate + CoA <=> Acetyl-CoA + H2O + Oxaloacetate (R00351, EC 2.3.3.1). Catalysed by citrate synthase: cs (118316434).
2) Citrate <=> cis-Aconitate. Citrate <=> cis-Aconitate + H2O (R01325, EC 4.2.1.3). Catalysed by aconitate hydratase: aco2 (118287066), 118288459, aco1 (118300962).
3) cis-Aconitate <=> Isocitrate. Isocitrate <=> cis-Aconitate + H2O (R01900, EC 4.2.1.3). Catalysed by aconitate hydratase: aco2, 118288459, aco1.
4) Isocitrate <=> Glyoxylate. Reaction R00479. No gene is listed for this step.
5) Acetyl-CoA + Glyoxylate => (S)-Malate. Reaction R00472 or R00473 then R10612. No gene is listed for this step.
6) (S)-Malate <=> Oxaloacetate. (S)-Malate + NAD+ <=> Oxaloacetate + NADH + H+ (R00342, EC 1.1.1.37). Catalysed by malate dehydrogenase: mdh1ab (118283931), 118312098; malate dehydrogenase: mdh2 (118299660).

Further reactions
- Obtusifoliol <=> 4alpha-Methyl-5alpha-ergosta-8,14,24(28)-trien-3beta-ol. Obtusifoliol + 3 [Reduced NADPH---hemoprotein reductase] + 3 Oxygen <=> 4alpha-Methyl-5alpha-ergosta-8,14,24(28)-trien-3beta-ol + Formate + 3 [Oxidized NADPH---hemoprotein reductase] + 4 H2O (R05731, EC 1.14.14.154). Catalysed by sterol 14alpha-demethylase: cyp51a1.
- 4alpha-Methyl-5alpha-ergosta-8,14,24(28)-trien-3beta-ol <=> 4alpha-Methylfecosterol. 4alpha-Methyl-5alpha-ergosta-8,14,24(28)-trien-3beta-ol + NADPH + H+ <=> 4alpha-Methylfecosterol + NADP+ (R07483, EC 1.3.1.70). Catalysed by Delta14-sterol reductase: tm7sf2.
- 4alpha-Methylfecosterol <=> 24-Methylenelophenol (R07484, EC 5.3.3.5). Catalysed by cholestenol Delta-isomerase: 118316714.
- Delta7-Avenasterol <=> 5-Dehydroavenasterol. Delta7-Avenasterol + 2 Ferrocytochrome b5 + Oxygen + 2 H+ <=> 5-Dehydroavenasterol + 2 Ferricytochrome b5 + 2 H2O (R07486, EC 1.14.19.20). Catalysed by Delta7-sterol 5-desaturase: sc5d, 118315731.
- 5-Dehydroavenasterol <=> Isofucosterol (R07487, EC 1.3.1.21). Catalysed by 7-dehydrocholesterol reductase: dhcr7 (118302651).
- Isofucosterol <=> beta-Sitosterol. Isofucosterol + NADPH + H+ <=> beta-Sitosterol + NADP+ (R07488, EC 1.3.1.-). Catalysed by Delta24-sterol reductase: dhcr24 (118318264).
- 5-Dehydroepisterol <=> 24-Methylenecholesterol (R07492, EC 1.3.1.21). Catalysed by 7-dehydrocholesterol reductase: dhcr7.
- 24-Methylenecholesterol <=> Campesterol. 24-Methylenecholesterol + NADPH + H+ <=> Campesterol + NADP+ (R07493, EC 1.3.1.-). Catalysed by Delta24-sterol reductase: dhcr24.
- OPC8-CoA <=> trans-2-Enoyl-OPC8-CoA. OPC8-CoA + FAD <=> trans-2-Enoyl-OPC8-CoA + FADH2 (R07888, EC 1.3.3.6). Catalysed by acyl-CoA oxidase: acox3 (118299610), acox1 (118313186).
- 3-Oxo-OPC8-CoA <=> OPC6-CoA. OPC6-CoA + Acetyl-CoA <=> CoA + 3-Oxo-OPC8-CoA (R07891, EC 2.3.1.16). Catalysed by acetyl-CoA acyltransferase 1: acaa1.
- OPC6-CoA <=> trans-2-Enoyl-OPC6-CoA. OPC6-CoA + FAD <=> trans-2-Enoyl-OPC6-CoA + FADH2 (R07892, EC 1.3.3.6). Catalysed by acyl-CoA oxidase: acox3, acox1.
- 3-Oxo-OPC6-CoA <=> OPC4-CoA. OPC4-CoA + Acetyl-CoA <=> CoA + 3-Oxo-OPC6-CoA (R07895, EC 2.3.1.16). Catalysed by acetyl-CoA acyltransferase 1: acaa1.
- OPC4-CoA <=> trans-2-Enoyl-OPC4-CoA. OPC4-CoA + FAD <=> trans-2-Enoyl-OPC4-CoA + FADH2 (R07896, EC 1.3.3.6). Catalysed by acyl-CoA oxidase: acox3, acox1.
- 3-Oxo-OPC4-CoA <=> (+)-7-Isojasmonic acid CoA. (+)-7-Isojasmonic acid CoA + Acetyl-CoA <=> CoA + 3-Oxo-OPC4-CoA (R07899, EC 2.3.1.16). Catalysed by acetyl-CoA acyltransferase 1: acaa1.
- 3-Methyl-2-oxobutanoic acid <=> L-Valine. L-Valine + 2-Oxoglutarate <=> 3-Methyl-2-oxobutanoic acid + L-Glutamate (R01214, EC 2.6.1.42). Catalysed by branched-chain amino acid aminotransferase: bcat2 (118288632), bcat1 (118319256).
- (S)-3-Methyl-2-oxopentanoic acid <=> L-Isoleucine. L-Isoleucine + 2-Oxoglutarate <=> (S)-3-Methyl-2-oxopentanoic acid + L-Glutamate (R02199, EC 2.6.1.42). Catalysed by branched-chain amino acid aminotransferase: bcat2, bcat1.
- L-Glutamate <=> L-Glutamyl-tRNA(Glu). tRNA(Glu) + L-Glutamate + ATP <=> L-Glutamyl-tRNA(Glu) + Diphosphate + AMP (R05578, EC 6.1.1.17). Catalysed by glutamyl-tRNA synthetase: ears2 (118312514); bifunctional glutamyl/prolyl-tRNA synthetase: eprs1 (118302252).
- alpha-D-Sedoheptulopyranose 7-phosphate <=> 2-epi-5-epi-Valiolone. alpha-D-Sedoheptulopyranose 7-phosphate <=> 2-epi-5-epi-Valiolone + Orthophosphate (R10937, EC 4.2.3.152). Catalysed by 2-epi-5-epi-valiolone synthase: eevs (118309766).
- Riboflavin <=> FMN. ATP + Riboflavin <=> ADP + FMN (R00549, EC 2.7.1.26). Catalysed by riboflavin kinase: rfk (118314025).
- FMN <=> FAD. ATP + FMN <=> Diphosphate + FAD (R00161, EC 2.7.7.2). Catalysed by FAD synthetase: flad1 (118312845).
- 4-Hydroxybenzoate + all-trans-Polyprenyl diphosphate <=> 4-Hydroxy-3-polyprenylbenzoate. all-trans-Polyprenyl diphosphate + 4-Hydroxybenzoate <=> 4-Hydroxy-3-polyprenylbenzoate + Diphosphate (R05000, EC 2.5.1.39). Catalysed by 4-hydroxybenzoate polyprenyltransferase: coq2 (118314349).
- 2-Methoxy-6-all-trans-polyprenyl-1,4-benzoquinol <=> 5-Methoxy-2-methyl-3-(all-trans-polyprenyl)benzene-1,4-diol. S-Adenosyl-L-methionine + 2-Methoxy-6-all-trans-polyprenyl-1,4-benzoquinol <=> S-Adenosyl-L-homocysteine + 5-Methoxy-2-methyl-3-(all-trans-polyprenyl)benzene-1,4-diol (R09737, EC 2.1.1.201). Catalysed by 2-methoxy-6-polyprenyl-1,4-benzoquinol methylase: coq5 (118314512).
- 5-Methoxy-2-methyl-3-(all-trans-polyprenyl)benzene-1,4-diol <=> 3-Demethylubiquinol. 5-Methoxy-2-methyl-3-(all-trans-polyprenyl)benzene-1,4-diol + Reduced acceptor + Oxygen <=> 3-Demethylubiquinol + Acceptor + H2O (R12067, EC 1.14.99.60). Catalysed by 3-demethoxyubiquinol 3-hydroxylase: coq7 (118313019).
- D-Fructose 6-phosphate <=> D-Mannose 6-phosphate. D-Mannose 6-phosphate <=> D-Fructose 6-phosphate (R00772, EC 5.3.1.8). Catalysed by mannose-6-phosphate isomerase: mpi (118314680).
- D-Mannose 6-phosphate <=> D-Mannose 1-phosphate (R01818, EC 5.4.2.8). Catalysed by phosphomannomutase: pmm1 (118288643), pmm2 (118311940).
- D-Mannose 1-phosphate <=> GDP-mannose. GTP + D-Mannose 1-phosphate <=> Diphosphate + GDP-mannose (R00885, EC 2.7.7.13). Catalysed by mannose-1-phosphate guanylyltransferase: gmppaa (118282881), gmppb (118308814).
- L-Galactose <=> L-Galactono-1,4-lactone. L-Galactose + NAD+ <=> L-Galactono-1,4-lactone + NADH + H+ (R07675, EC 1.1.1.122). Catalysed by D-threo-aldose 1-dehydrogenase: hsd17b14 (124849439).
- L-Methionine <=> S-Adenosyl-L-methionine. Orthophosphate + Diphosphate + S-Adenosyl-L-methionine <=> ATP + L-Methionine + H2O (R00177, EC 2.5.1.6). Catalysed by S-adenosylmethionine synthetase: mat1a (118283337), mat2aa (118285212), 118287806, mat2b (118300842), mat2ab (118314096).
- L-Tryptophan <=> Tryptamine. L-Tryptophan <=> Tryptamine + CO2 (R00685, EC 4.1.1.105, 4.1.1.28). Catalysed by aromatic-L-amino-acid/L-tryptophan decarboxylase: ddc (118299718).
- Amylose <=> Starch (R02110, EC 2.4.1.18). Catalysed by 1,4-alpha-glucan branching enzyme: gbe1b (118299241).
- L-Aspartate <=> beta-Alanine. L-Aspartate <=> beta-Alanine + CO2 (R00489, EC 4.1.1.11, 4.1.1.15). Catalysed by glutamate decarboxylase: gad2 (118291403), 118310279, gad3 (118311529), 118320464; sulfinoalanine decarboxylase / aspartate 1-decarboxylase: csad (118317239).
- dTDP-glucose <=> dTDP-4-oxo-6-deoxy-D-glucose. dTDP-glucose <=> dTDP-4-oxo-6-deoxy-D-glucose + H2O (R06513, EC 4.2.1.46). Catalysed by dTDP-glucose 4,6-dehydratase: 118300117.
- Phenylpyruvate <=> L-Phenylalanine. L-Phenylalanine + 2-Oxoglutarate <=> Phenylpyruvate + L-Glutamate (R00694, EC 2.6.1.1, 2.6.1.5). Catalysed by tyrosine aminotransferase: tat (118315832); aspartate aminotransferase, cytoplasmic: got1 (118284008), 118312876, got1l1 (118314317); aspartate aminotransferase, mitochondrial: 118301809.
- 24-Methylenecholesterol <=> 24-epi-Campesterol. 24-Methylenecholesterol + NADPH + H+ <=> 24-epi-Campesterol + NADP+ (R11096, EC 1.3.1.-). Catalysed by Delta24-sterol reductase: dhcr24.
- trans,trans-Farnesyl diphosphate <=> ditrans,polycis-Polyprenyl diphosphate. trans,trans-Farnesyl diphosphate + n Isopentenyl diphosphate <=> ditrans,polycis-Polyprenyl diphosphate + n Diphosphate (R05556, EC 2.5.1.87). Catalysed by ditrans,polycis-polyprenyl diphosphate synthase: dhdds (118307178); dehydrodolichyl diphosphate syntase complex subunit NUS1: nus1 (118283696).
- trans,trans-Farnesyl diphosphate <=> all-trans-Decaprenyl diphosphate. trans,trans-Farnesyl diphosphate + 7 Isopentenyl diphosphate <=> all-trans-Decaprenyl diphosphate + 7 Diphosphate (R09249, EC 2.5.1.91). Catalysed by decaprenyl-diphosphate synthase subunit 1: pdss1 (118290913); decaprenyl-diphosphate synthase subunit 2: pdss2 (118286529).
- trans,trans-Farnesyl diphosphate <=> S-Farnesyl protein. trans,trans-Farnesyl diphosphate + Protein-cysteine <=> S-Farnesyl protein + Diphosphate (R09844, EC 2.5.1.58). Catalysed by protein farnesyltransferase subunit beta: fntb (118289777); protein farnesyltransferase/geranylgeranyltransferase type-1 subunit alpha: fnta (118319115).
- S-Farnesyl protein <=> Protein C-terminal S-farnesyl-L-cysteine. S-Farnesyl protein + H2O <=> Protein C-terminal S-farnesyl-L-cysteine + Peptide (R09845, EC 3.4.24.84). Catalysed by STE24 endopeptidase: zmpste24 (118286243); intramembrane prenyl-peptidase: 118301286, rce1a (118307241).
- Protein C-terminal S-farnesyl-L-cysteine <=> Protein C-terminal S-farnesyl-L-cysteine methyl ester. S-Adenosyl-L-methionine + Protein C-terminal S-farnesyl-L-cysteine <=> S-Adenosyl-L-homocysteine + Protein C-terminal S-farnesyl-L-cysteine methyl ester (R04496, EC 2.1.1.100). Catalysed by protein-S-isoprenylcysteine O-methyltransferase: icmt (118316256).
- Farnesylcysteine <=> 2-trans,6-trans-Farnesal. Farnesylcysteine + Oxygen + H2O <=> 2-trans,6-trans-Farnesal + L-Cysteine + Hydrogen peroxide (R09562, EC 1.8.3.5, 1.8.3.6). Catalysed by prenylcysteine oxidase / farnesylcysteine lyase: pcyox1 (118284517).
- Lanosterol <=> 4,4-Dimethyl-5alpha-cholesta-8,14,24-trien-3beta-ol. Lanosterol + 6 Reduced ferredoxin + 6 H+ + 3 Oxygen <=> 4,4-Dimethyl-5alpha-cholesta-8,14,24-trien-3beta-ol + Formate + 6 Oxidized ferredoxin + 4 H2O (R12323, EC 1.14.15.36). Catalysed by sterol 14alpha-demethylase: cyp51a1.
- Zymosterol <=> 5alpha-Cholest-8-en-3beta-ol. Zymosterol + NADPH + H+ <=> 5alpha-Cholest-8-en-3beta-ol + NADP+ (R07498, EC 1.3.1.72). Catalysed by Delta24-sterol reductase: dhcr24.
- Acyl-carrier protein + Malonyl-CoA <=> Malonyl-[acyl-carrier protein]. Malonyl-CoA + Acyl-carrier protein <=> CoA + Malonyl-[acyl-carrier protein] (R01626, EC 2.3.1.39). Catalysed by [acyl-carrier-protein] S-malonyltransferase: mcat (118289503).
- Acetyl-CoA + Oxaloacetate <=> Citrate. ATP + Citrate + CoA <=> ADP + Orthophosphate + Acetyl-CoA + Oxaloacetate (R00352, EC 2.3.3.8). Catalysed by ATP citrate (pro-S)-lyase: aclyb (118286954), aclya (118289286).
- Acetyl-CoA <=> Malonyl-CoA. ATP + Acetyl-CoA + HCO3- <=> ADP + Orthophosphate + Malonyl-CoA (R00742, EC 6.4.1.2). Catalysed by acetyl-CoA carboxylase / biotin carboxylase 2: acacb (118313697); acetyl-CoA carboxylase / biotin carboxylase 1: acaca (118300592).
- Acetaldehyde <=> Acetate. Acetaldehyde + NAD+ + H2O <=> Acetate + NADH + H+ (R00710, EC 1.2.1.3). Catalysed by aldehyde dehydrogenase (NAD+): aldh16a1 (118288181), 118299592, aldh3a2b (118300492), 118302465; aldehyde dehydrogenase family 9 member A1: aldh9a1b (118310541), aldh9a1a.1 (118317948); aldehyde dehydrogenase family 7 member A1: aldh7a1 (118317979).
- Acetate <=> Acetyl-CoA. ATP + Acetate + CoA <=> AMP + Diphosphate + Acetyl-CoA (R00235, EC 6.2.1.1). Catalysed by acetyl-CoA synthetase: acss1 (118284146), 118290542, acss2l (118311705), acss2 (118317062).
- Propanoyl-CoA + Acetyl-CoA <=> 2-Methylacetoacetyl-CoA. Propanoyl-CoA + Acetyl-CoA <=> CoA + 2-Methylacetoacetyl-CoA (R00927, EC 2.3.1.16). Catalysed by acetyl-CoA acyltransferase 2: acaa2; acetyl-CoA acyltransferase: hadhb; acetyl-CoA acyltransferase 1: acaa1.
- cis-beta-D-Glucosyl-2-hydroxycinnamate <=> cis-2-Hydroxycinnamate. cis-beta-D-Glucosyl-2-hydroxycinnamate + H2O <=> cis-2-Hydroxycinnamate + D-Glucose (R04998, EC 3.2.1.21). Catalysed by beta-glucosidase: gba3 (118288450).
- Acetaldehyde <=> Acetate. Acetaldehyde + NADP+ + H2O <=> Acetate + NADPH + H+ (R00711, EC 1.2.1.5). Catalysed by aldehyde dehydrogenase (NAD(P)+): aldh3b1 (118288782), aldh3b4 (118313601).
- Very-long-chain acyl-CoA + Malonyl-CoA <=> Very-long-chain 3-oxoacyl-CoA. Very-long-chain acyl-CoA + Malonyl-CoA <=> Very-long-chain 3-oxoacyl-CoA + CO2 + CoA (R10825, EC 2.3.1.199). Catalysed by elongation of very long chain fatty acids protein 6: 118283998, 118287808, elovl6 (118319796); elongation of very long chain fatty acids protein 5: elovl5 (118283261); elongation of very long chain fatty acids protein 1: elovl1a (118311146), elovl1b (118317913); elongation of very long chain fatty acids protein 4: elovl4b (118290589), elovl8a (118311565), elovl4a (118314073), elovl8b (118318790); elongation of very long chain fatty acids protein 7: elovl7a (118314385).
- Malonyl-CoA <=> Dodecanoyl-[acyl-carrier protein]. Malonyl-CoA + Acetyl-CoA <=> Dodecanoyl-[acyl-carrier protein] (R11671). Catalysed by [acyl-carrier-protein] S-malonyltransferase: mcat.
- 4-Hydroxybenzoate + all-trans-Nonaprenyl diphosphate <=> 3-Nonaprenyl-4-hydroxybenzoate. all-trans-Nonaprenyl diphosphate + 4-Hydroxybenzoate <=> Diphosphate + 3-Nonaprenyl-4-hydroxybenzoate (R07273, EC 2.5.1.39). Catalysed by 4-hydroxybenzoate polyprenyltransferase: coq2.
- (9Z,12Z,15Z)-Octadecatrienoic acid <=> Stearidonic acid. (9Z,12Z,15Z)-Octadecatrienoic acid + Reduced acceptor + Oxygen <=> Stearidonic acid + Acceptor + 2 H2O (R07861, EC 1.14.19.-). Catalysed by acyl-CoA 6-desaturase (Delta-6 desaturase): 118314794, fads2 (118314795).
- L-Aspartate <=> Oxaloacetate. L-Aspartate + 2-Oxoglutarate <=> Oxaloacetate + L-Glutamate (R00355, EC 2.6.1.1). Catalysed by aspartate aminotransferase, cytoplasmic: got1, 118312876, got1l1; aspartate aminotransferase, mitochondrial: 118301809.
- Pyruvate <=> Phosphoenolpyruvate. ATP + Pyruvate <=> ADP + Phosphoenolpyruvate (R00200, EC 2.7.1.40). Catalysed by pyruvate kinase: pklr (118299781), pkma (118301868), 118315774.
